One subsystem of SRR9275246.asm1 (Gibbons-Lab/2021_microbiome_course_data), a genome-scale metabolic model of an organism or community that the file does not name: 3 reactions and 5 genes.
The model file names no subsystems; reactions are grouped by the subsystem or pathway that their identifiers have in BiGG, VMH, KEGG or MetaCyc, so a group may be only a fragment of its pathway.

1. Acetolactate synthase (step 2)
   2-(alpha-Hydroxyethyl)thiamine diphosphate + Pyruvate → (S)-2-Acetolactate + Thiamine diphosphate  (cytosol)
   Genes: k141_29_54 or k141_29_55 or (k141_7_22 and k141_7_23)

2. Ketol-acid reductoisomerase
   (S)-2-Aceto-2-hydroxybutanoate → (R)-3-Hydroxy-3-methyl-2-oxopentanoate  (cytosol)
   Genes: k141_20_74

3. Ketol-acid reductoisomerase, (R)-2,3-Dihydroxy-3-methylpentanoate forming
   (R)-3-Hydroxy-3-methyl-2-oxopentanoate + H+ + Nicotinamide adenine dinucleotide phosphate - reduced → (R)-2,3-Dihydroxy-3-methylpentanoate + Nicotinamide adenine dinucleotide phosphate  (cytosol)
   Genes: k141_20_74

Genes: k141_29_54, k141_29_55, k141_7_22, k141_7_23, k141_20_74

Subsystem: Amino acid metabolism: Valine, Leucine and Isoleucine biosynthesis